One subsystem of Alcanivorax-pacificus (paromita98/RECONSTRUCTION-OF-GENOME-SCALE-METABOLIC-MODEL), a genome-scale metabolic model of Isoalcanivorax pacificus: 4 reactions and 3 genes.

1. L-Cysteine hydrogen-sulfide-lyase (deaminating; pyruvate-forming), EC 4.4.1.1, 4.2.1.15
   H2O + L-Cysteine -> H+ + NH3 + Pyruvate + H2S  (cytosol)
   Genes: NZ_CP004387_1_1842771_1843877 or NZ_CP004387_1_3872902_3871640

2. L-homocysteine hydrogen-sulfide-lyase, EC 4.4.1.2
   Homocysteine <-> H+ + H2S + 2-Aminobut-2-enoate  (cytosol)
   Genes: NZ_CP004387_1_1842771_1843877 or NZ_CP004387_1_3872890_3871643

3. 2-Aminobut-2-enoate aminohydrolase (spontaneous), EC 4.4.1.2
   H2O + 2-Aminobut-2-enoate -> NH3 + 2-Oxobutyrate  (cytosol)
   Genes: NZ_CP004387_1_1842771_1843877 or NZ_CP004387_1_3872890_3871643

4. L-homocysteine hydrogen-sulfide-lyase (deaminating; 2-oxobutanoate-forming), EC 4.4.1.2
   H2O + Homocysteine -> H+ + NH3 + 2-Oxobutyrate + H2S  (cytosol)
   Genes: NZ_CP004387_1_1842771_1843877 or NZ_CP004387_1_3872890_3871643

Subsystem: hydrogen sulfide biosynthesis II (mammalian)